Model Exported from COBRA Toolbox (ssbio/c_trachomatis): Fatty acid elongation
Organism: an organism or community that the file does not name
3 reactions.
The model file names no subsystems; reactions are grouped by the subsystem or pathway that their identifiers have in BiGG, VMH, KEGG or MetaCyc, so a group may be only a fragment of its pathway.

1. (S)-3-Hydroxyhexadecanoyl-CoA hydro-lyase, EC 4.2.1.17, 4.2.1.74
   H2O + (2E)-Hexadecenoyl-CoA → (S)-3-Hydroxyhexadecanoyl-CoA  (cytosol)
   Genes: unknown gene

2. (S)-3-Hydroxyhexadecanoyl-CoA:NAD+ oxidoreductase, EC 1.1.1.211, 1.1.1.35
   NAD + (S)-3-Hydroxyhexadecanoyl-CoA → NADH + H+ + 3-Oxopalmitoyl-CoA  (cytosol)
   Genes: unknown gene

3. myristoyl-CoA:acetylCoA C-myristoyltransferase, EC 2.3.1.155, 2.3.1.16
   CoA + 3-Oxopalmitoyl-CoA → Acetyl-CoA + Myristoyl-CoA  (cytosol)
   Genes: unknown gene